KB1 (AGStecher/OMM12-Resource): gamma-resorcylate degradation II
Organism: Enterococcus faecalis
3 reactions and 2 genes.

reaction | equation | compartment | EC | gene rule | PMID
3-oxoadipate:NAD+ oxidoreductase | H+ + NADH + Maleylacetate → NAD + 3-Oxoadipate | cytosol | 1.3.1.32 | QQR11082_1 or QQR12626_1 | -
3-oxoadipate:NADP+ oxidoreductase | H+ + NADPH + Maleylacetate → NADP + 3-Oxoadipate | cytosol | 1.3.1.32 | QQR11082_1 or QQR12626_1 | -
maleylacetate reductase | H+ + NADH + 5-Methylmaleylacetate → NAD + 2-Methyl-3-oxoadipate | cytosol | 1.3.1.32 | QQR11082_1 or QQR12626_1 | -

Genes: QQR11082_1, QQR12626_1